AGORA2 Helicobacter pylori Hp H 23: Phenylpropanoid biosynthesis
Organism: Helicobacter pylori Hp H 23
4 reactions and 2 genes.
Reactions are grouped by the subsystem they have in other AGORA2 strains.

1. Coniferyl aldehyde:NADP oxidoreductase
   Coniferaldehyde + H2O + NADP+ <=> Ferulate + 2 H+ + NADPH  (cytoplasm)
   Genes: AYS70_RS02085 or WP_000418308.1

2. Coniferyl aldehyde:NAD oxidoreductase
   Coniferaldehyde + H2O + NAD+ <=> Ferulate + 2 H+ + NADH  (cytoplasm)
   Genes: WP_000418308.1 or AYS70_RS02085

3. sinapoyl aldehyde:NADP oxidoreductase
   H2O + NADP+ + Sinapaldehyde <=> 2 H+ + NADPH + Sinapate  (cytoplasm)
   Genes: AYS70_RS02085 or WP_000418308.1

4. sinapoyl aldehyde:NAD oxidoreductase
   H2O + NAD+ + Sinapaldehyde <=> 2 H+ + NADH + Sinapate  (cytoplasm)
   Genes: WP_000418308.1 or AYS70_RS02085